Lactobacillus paracasei subsp. paracasei Lpp228 (Tjmoutinho/Lactobacillus): Fatty acid elongation
Organism: Lacticaseibacillus paracasei subsp. paracasei Lpp228
6 reactions and 1 gene.
The model file names no subsystems; reactions are grouped by the subsystem or pathway that their identifiers have in BiGG, VMH, KEGG or MetaCyc, so a group may be only a fragment of its pathway.

reaction | equation | compartment | EC | gene rule | PMID
rxn03248_c: Hexanoyl-CoA:acetyl-CoA C-acyltransferase | Acetyl-CoA + Hexanoyl-CoA <=> CoA + 3-Oxooctanoyl-CoA | cytosol | 2.3.1.16 | 1256205_._3_._peg_._973 | -
rxn02680_c: Octanoyl-CoA:acetyl-CoA C-acyltransferase | Acetyl-CoA + Octanoyl-CoA <=> CoA + 3-Oxodecanoyl-CoA | cytosol | 2.3.1.16 | 1256205_._3_._peg_._973 | -
rxn02804_c: myristoyl-CoA:acetylCoA C-myristoyltransferase | Acetyl-CoA + Myristoyl-CoA <=> CoA + 3-Oxopalmitoyl-CoA | cytosol | 2.3.1.155, 2.3.1.16 | 1256205_._3_._peg_._973 | -
rxn03243_c: Decanoyl-CoA:acetyl-CoA C-acyltransferase | Acetyl-CoA + Decanoyl-CoA <=> CoA + 3-Oxododecanoyl-CoA | cytosol | 2.3.1.16 | 1256205_._3_._peg_._973 | -
rxn00874_c: butanoyl-CoA:acetyl-CoA C-butanoyltransferase | Acetyl-CoA + Butyryl-CoA <=> CoA + 3-Oxohexanoyl-CoA | cytosol | 2.3.1.16, 2.3.1.9 | 1256205_._3_._peg_._973 or 1256205_._3_._peg_._973 | -
rxn06510_c: Lauroyl-CoA:acetyl-CoA C-acyltransferase | Acetyl-CoA + Lauroyl-CoA <=> CoA + 3-Oxotetradecanoyl-CoA | cytosol | 2.3.1.16 | 1256205_._3_._peg_._973 | -